Tepidimicrobiaceae_MAG_07_testmultiplegenomes (TheMEMOLab/SalmonMicrobialGenomeAtlas_SMGA): Glycine, serine and threonine metabolism
Organism: an organism or community that the file does not name
17 reactions and 23 genes.
The model file names no subsystems; reactions are grouped by the subsystem or pathway that their identifiers have in BiGG, VMH, KEGG or MetaCyc, so a group may be only a fragment of its pathway.

1. D serine ammonia lyase (R_rxn00166), EC 4.3.1.18
   D-Serine => Ammonium + Pyruvate  (cytosol)
   Genes: Tepidimicrobiaceae_MAG_07__testmultiplegenomes.RAST.CDS.765

2. ATP L aspartate 4 phosphotransferase (R_rxn00337), EC 2.7.2.4
   ATP + L-Aspartate <=> ADP + 4-Phospho-L-aspartate  (cytosol)
   Genes: Tepidimicrobiaceae_MAG_07__testmultiplegenomes.RAST.CDS.3708

3. L Aspartate 4 semialdehyde NADP plus oxidoreductase phosphorylating (R_rxn01643), EC 1.2.1.11
   H+ + 4-Phospho-L-aspartate + Nicotinamide adenine dinucleotide phosphate - reduced => Phosphate + Nicotinamide adenine dinucleotide phosphate + L-Aspartate 4-semialdehyde  (cytosol)
   Genes: Tepidimicrobiaceae_MAG_07__testmultiplegenomes.RAST.CDS.3707

4. L Homoserine NAD plus oxidoreductase (R_rxn01301), EC 1.1.1.3
   Nicotinamide adenine dinucleotide + L-Homoserine <=> H+ + Nicotinamide adenine dinucleotide - reduced + L-Aspartate 4-semialdehyde  (cytosol)
   Genes: Tepidimicrobiaceae_MAG_07__testmultiplegenomes.RAST.CDS.3194

5. L homoserine NADP plus oxidoreductase (R_rxn01302), EC 1.1.1.3
   Nicotinamide adenine dinucleotide phosphate + L-Homoserine <=> H+ + Nicotinamide adenine dinucleotide phosphate - reduced + L-Aspartate 4-semialdehyde  (cytosol)
   Genes: Tepidimicrobiaceae_MAG_07__testmultiplegenomes.RAST.CDS.3194

6. L threonine acetaldehyde lyase glycine forming (R_rxn00541), EC 4.1.2.5
   L-Threonine <=> Acetaldehyde + Glycine  (cytosol)
   Genes: Tepidimicrobiaceae_MAG_07__testmultiplegenomes.RAST.CDS.1760

7. L Allothreonine acetaldehyde lyase (R_rxn04142), EC 4.1.2.48, 4.1.2.49, 4.1.2.5
   L-Allo-threonine <=> Acetaldehyde + Glycine  (cytosol)
   Genes: Tepidimicrobiaceae_MAG_07__testmultiplegenomes.RAST.CDS.1760

8. Acetyl CoA glycine C acetyltransferase (R_rxn00274), EC 2.3.1.29
   Acetyl-CoA + Glycine => Coenzyme A + L-2-Amino-3-oxobutanoate  (cytosol)
   Genes: Tepidimicrobiaceae_MAG_07__testmultiplegenomes.RAST.CDS.3284

9. L threonine NAD plus oxidoreductase (R_rxn01068), EC 1.1.1.103
   Nicotinamide adenine dinucleotide + L-Threonine <=> H+ + Nicotinamide adenine dinucleotide - reduced + L-2-Amino-3-oxobutanoate  (cytosol)
   Genes: Tepidimicrobiaceae_MAG_07__testmultiplegenomes.RAST.CDS.2156 or Tepidimicrobiaceae_MAG_07__testmultiplegenomes.RAST.CDS.161

10. succinyl CoA glycine C succinyltransferase decarboxylating (R_rxn00599), EC 2.3.1.37
   H+ + Glycine + Succinyl-CoA => 5-Amino-4-oxopentanoate + Coenzyme A + CO2  (cytosol)
   Genes: unknown gene

11. 5 10 Methylenetetrahydrofolate glycine hydroxymethyltransferase (R_rxn00692), EC 2.1.2.1
   H2O + Glycine + 5,10-Methylenetetrahydrofolate <=> L-Serine + 5,6,7,8-Tetrahydrofolate  (cytosol)
   Genes: Tepidimicrobiaceae_MAG_07__testmultiplegenomes.RAST.CDS.2885

12. L serine ammonia lyase (R_rxn00165), EC 4.2.1.13, 4.3.1.17, 4.3.1.19
   L-Serine => Ammonium + Pyruvate  (cytosol)
   Genes: Tepidimicrobiaceae_MAG_07__testmultiplegenomes.RAST.CDS.2083 and Tepidimicrobiaceae_MAG_07__testmultiplegenomes.RAST.CDS.2082

13. S aminomethyldihydrolipoylprotein 6S tetrahydrofolate aminomethyltransferase ammonia forming (R_rxn06600), EC 2.1.2.10
   5,6,7,8-Tetrahydrofolate + S Aminomethyldihydrolipoylprotein => Ammonium + 5,10-Methylenetetrahydrofolate + Dihydrolipolprotein  (cytosol)
   Genes: Tepidimicrobiaceae_MAG_07__testmultiplegenomes.RAST.CDS.3940 and Tepidimicrobiaceae_MAG_07__testmultiplegenomes.RAST.CDS.3939

14. dihydrolipoylprotein NAD plus oxidoreductase (R_rxn06493), EC 1.8.1.4
   Nicotinamide adenine dinucleotide + Dihydrolipolprotein <=> H+ + Nicotinamide adenine dinucleotide - reduced + Lipoylprotein  (cytosol)
   Genes: Tepidimicrobiaceae_MAG_07__testmultiplegenomes.RAST.CDS.2600

15. glycine lipoylprotein oxidoreductase decarboxylating and acceptor aminomethylating (R_rxn06377), EC 1.4.4.2
   H+ + Glycine + Lipoylprotein => CO2 + S Aminomethyldihydrolipoylprotein  (cytosol)
   Genes: Tepidimicrobiaceae_MAG_07__testmultiplegenomes.RAST.CDS.2601 or (Tepidimicrobiaceae_MAG_07__testmultiplegenomes.RAST.CDS.3941 or Tepidimicrobiaceae_MAG_07__testmultiplegenomes.RAST.CDS.2602)

16. 3 Phospho D glycerate NAD plus 2 oxidoreductase (R_rxn01101), EC 1.1.1.95
   Nicotinamide adenine dinucleotide + 3-Phospho-D-glycerate <=> H+ + Nicotinamide adenine dinucleotide - reduced + 3-Phosphohydroxypyruvate  (cytosol)
   Genes: Tepidimicrobiaceae_MAG_07__testmultiplegenomes.RAST.CDS.3749 or Tepidimicrobiaceae_MAG_07__testmultiplegenomes.RAST.CDS.4005

17. R08557 (R_rxn10770), EC 1.1.1.1
   Nicotinamide adenine dinucleotide + Choline <=> H+ + Nicotinamide adenine dinucleotide - reduced + Betaine aldehyde  (cytosol)
   Genes: Tepidimicrobiaceae_MAG_07__testmultiplegenomes.RAST.CDS.2342 or Tepidimicrobiaceae_MAG_07__testmultiplegenomes.RAST.CDS.1259 or Tepidimicrobiaceae_MAG_07__testmultiplegenomes.RAST.CDS.3525 or Tepidimicrobiaceae_MAG_07__testmultiplegenomes.RAST.CDS.3598